# Ubiquinone and other terpenoid-quinone biosynthesis - Escherichia coli O45:K1:H7 S88 (ExPEC)
KEGG pathway ecz00130
Organism: Escherichia coli O45:K1:H7 S88 (ExPEC) (Prokaryotes > Bacteria > Enterobacteria > Escherichia)
Derived from the reference map by orthology, which does not show that the pathway is active here.
Class: Metabolism > Metabolism of cofactors and vitamins

Ubiquinone (UQ), also called coenzyme Q, and plastoquinone (PQ) are electron carriers in oxidative phosphorylation and photosynthesis, respectively. The quinoid nucleus of ubiquinone is derived from the shikimate pathway; 4-hydroxybenzoate is directly formed from chorismate in bacteria, while it can be formed from either chorismate or tyrosine in yeast. The following biosynthesis of terpenoid moiety involves reactions of prenylation, decarboxylation, and three hydroxylations alternating with three methylations. The order of these reactions are somewhat different between bacteria and yeast. Phylloquinone (vitamin K1), menaquinone (vitamin K2), and tocopherol (vitamin E) are fat-soluble vitamins. Phylloquinone is a compound present in all photosynthetic plants serving as a cofactor for photosystem I-mediated electron transport. Menaquinone is an obligatory component of the electron-transfer pathway in bacteria.

[Menaquinone biosynthesis, chorismate (+ polyprenyl-PP) => menaquinol (module M00116, complete in this genome)]
1) Chorismate <=> Isochorismate (R01717, EC 5.4.4.2). Catalysed by isochorismate synthase: entC (ECS88_0632); menaquinone-specific isochorismate synthase: menF (ECS88_2416).
2) Isochorismate => 2-Succinyl-5-enolpyruvyl-6-hydroxy-3-cyclohexene-1-carboxylate. Isochorismate + 2-Oxoglutarate <=> 2-Succinyl-5-enolpyruvyl-6-hydroxy-3-cyclohexene-1-carboxylate + CO2 (R08165, EC 2.2.1.9). Catalysed by 2-succinyl-5-enolpyruvyl-6-hydroxy-3-cyclohexene-1-carboxylate synthase: menD (ECS88_2415).
3) 2-Succinyl-5-enolpyruvyl-6-hydroxy-3-cyclohexene-1-carboxylate => (1R,6R)-6-Hydroxy-2-succinylcyclohexa-2,4-diene-1-carboxylate. 2-Succinyl-5-enolpyruvyl-6-hydroxy-3-cyclohexene-1-carboxylate <=> (1R,6R)-6-Hydroxy-2-succinylcyclohexa-2,4-diene-1-carboxylate + Pyruvate (R08166, EC 4.2.99.20). Catalysed by 2-succinyl-6-hydroxy-2,4-cyclohexadiene-1-carboxylate synthase: yfbB (ECS88_2414).
4) (1R,6R)-6-Hydroxy-2-succinylcyclohexa-2,4-diene-1-carboxylate => 2-Succinylbenzoate. 2-Succinylbenzoate + H2O <=> (1R,6R)-6-Hydroxy-2-succinylcyclohexa-2,4-diene-1-carboxylate (R04031, EC 4.2.1.113). Catalysed by o-succinylbenzoate synthase: menC (ECS88_2412).
5) 2-Succinylbenzoate => 2-Succinylbenzoyl-CoA. ATP + 2-Succinylbenzoate + CoA <=> AMP + Diphosphate + 2-Succinylbenzoyl-CoA (R04030, EC 6.2.1.26). Catalysed by o-succinylbenzoate---CoA ligase: menE (ECS88_2411).
6) 2-Succinylbenzoyl-CoA <=> 1,4-Dihydroxy-2-naphthoyl-CoA. 2-Succinylbenzoyl-CoA <=> 1,4-Dihydroxy-2-naphthoyl-CoA + H2O (R07263, EC 4.1.3.36). Catalysed by naphthoate synthase: menB (ECS88_2413).
7) 1,4-Dihydroxy-2-naphthoyl-CoA => 1,4-Dihydroxy-2-naphthoate. 1,4-Dihydroxy-2-naphthoyl-CoA + H2O <=> 1,4-Dihydroxy-2-naphthoate + CoA (R07262, EC 3.1.2.28). Catalysed by 1,4-dihydroxy-2-naphthoyl-CoA hydrolase: ydiI (ECS88_1736).
8) 1,4-Dihydroxy-2-naphthoate + all-trans-Polyprenyl diphosphate => Demethylmenaquinol. all-trans-Polyprenyl diphosphate + 1,4-Dihydroxy-2-naphthoate <=> Demethylmenaquinol + Diphosphate + CO2 (R10757, EC 2.5.1.74). Catalysed by 1,4-dihydroxy-2-naphthoate polyprenyltransferase: menA (ECS88_4380).
9) Demethylmenaquinol => Menaquinol. Demethylmenaquinol + S-Adenosyl-L-methionine <=> Menaquinol + S-Adenosyl-L-homocysteine (R09736, EC 2.1.1.163). Catalysed by demethylmenaquinone methyltransferase / 2-methoxy-6-polyprenyl-1,4-benzoquinol methylase: ubiE (ECS88_4283).

[Ubiquinone biosynthesis, prokaryotes, chorismate (+ polyprenyl-PP) => ubiquinol (module M00117, complete in this genome)]
1) Chorismate <=> 4-Hydroxybenzoate. 4-Hydroxybenzoate + Pyruvate <=> Chorismate (R01302, EC 4.1.3.40). Catalysed by chorismate lyase: ubiC (ECS88_4512).
2) 4-Hydroxybenzoate + all-trans-Polyprenyl diphosphate => 4-Hydroxy-3-polyprenylbenzoate. all-trans-Polyprenyl diphosphate + 4-Hydroxybenzoate <=> 4-Hydroxy-3-polyprenylbenzoate + Diphosphate (R05000, EC 2.5.1.39). Catalysed by 4-hydroxybenzoate polyprenyltransferase: ubiA (ECS88_4513).
3) 4-Hydroxy-3-polyprenylbenzoate => 2-Polyprenylphenol. 2-Polyprenylphenol + CO2 <=> 4-Hydroxy-3-polyprenylbenzoate (R04985, EC 4.1.1.98). Catalysed by 4-hydroxy-3-polyprenylbenzoate decarboxylase: ubiD (ECS88_4291); flavin prenyltransferase: ubiX (ECS88_2458).
4) 2-Polyprenylphenol => 2-Polyprenyl-6-hydroxyphenol. 2-Polyprenylphenol + NADPH + H+ + Oxygen <=> 2-Polyprenyl-6-hydroxyphenol + NADP+ + H2O (R08768, EC 1.14.13.240). Catalysed by 2-polyprenylphenol 6-hydroxylase: visC (ECS88_3186).
5) 2-Polyprenyl-6-hydroxyphenol => 2-Polyprenyl-6-methoxyphenol. 2-Polyprenyl-6-hydroxyphenol + S-Adenosyl-L-methionine <=> 2-Polyprenyl-6-methoxyphenol + S-Adenosyl-L-homocysteine (R08769, EC 2.1.1.222). Catalysed by 2-polyprenyl-6-hydroxyphenyl methylase / 3-demethylubiquinone-9 3-methyltransferase: ubiG (ECS88_2380).
6) 2-Polyprenyl-6-methoxyphenol => 2-Methoxy-6-all-trans-polyprenyl-1,4-benzoquinol. 2-Polyprenyl-6-methoxyphenol + Oxygen <=> 2-Methoxy-6-all-trans-polyprenyl-1,4-benzoquinol + H2O (R12658, EC 1.14.13.-). Catalysed by 2-octaprenyl-6-methoxyphenol hydroxylase: ubiH (ECS88_3187).
7) 2-Methoxy-6-all-trans-polyprenyl-1,4-benzoquinol => 5-Methoxy-2-methyl-3-(all-trans-polyprenyl)benzene-1,4-diol. S-Adenosyl-L-methionine + 2-Methoxy-6-all-trans-polyprenyl-1,4-benzoquinol <=> S-Adenosyl-L-homocysteine + 5-Methoxy-2-methyl-3-(all-trans-polyprenyl)benzene-1,4-diol (R09737, EC 2.1.1.201). Catalysed by demethylmenaquinone methyltransferase / 2-methoxy-6-polyprenyl-1,4-benzoquinol methylase: ubiE.
8) 5-Methoxy-2-methyl-3-(all-trans-polyprenyl)benzene-1,4-diol => 3-Demethylubiquinol. 5-Methoxy-2-methyl-3-(all-trans-polyprenyl)benzene-1,4-diol + Reduced acceptor + Oxygen <=> 3-Demethylubiquinol + Acceptor + H2O (R12067, EC 1.14.99.60). Catalysed by 3-demethoxyubiquinol 3-hydroxylase: ubiF (ECS88_0697).
9) 3-Demethylubiquinol => Ubiquinol. S-Adenosyl-L-methionine + 3-Demethylubiquinol <=> S-Adenosyl-L-homocysteine + Ubiquinol (R12657, EC 2.1.1.64). Catalysed by 2-polyprenyl-6-hydroxyphenyl methylase / 3-demethylubiquinone-9 3-methyltransferase: ubiG.

[Further reactions]
- Phylloquinone => Phylloquinol. Phylloquinone + NADH + H+ <=> Phylloquinol + NAD+ (R03816, EC 1.6.5.2). Catalysed by NAD(P)H dehydrogenase (quinone): wrbA (ECS88_1018), ECS88_3009; NAD(P)H dehydrogenase (quinone): ytfG (ECS88_4805).
- Links 2-Polyprenyl-3-methyl-6-methoxy-1,4-benzoquinone and 2-Polyprenyl-3-methyl-5-hydroxy-6-methoxy-1,4-benzoquinone. 2-Polyprenyl-3-methyl-6-methoxy-1,4-benzoquinone + Reduced acceptor + Oxygen <=> 2-Polyprenyl-3-methyl-5-hydroxy-6-methoxy-1,4-benzoquinone + Acceptor + H2O (R08775, EC 1.14.13.-). Catalysed by 3-demethoxyubiquinol 3-hydroxylase: ubiF.
- Menaquinone => Menaquinol. Menaquinone + H+ + NADH <=> Menaquinol + NAD+ (R02964, EC 1.6.5.2). Catalysed by NAD(P)H dehydrogenase (quinone): wrbA, ECS88_3009; NAD(P)H dehydrogenase (quinone): ytfG.
- 2-Polyprenyl-6-methoxyphenol + Oxygen <=> 2-Polyprenyl-6-methoxy-1,4-benzoquinone + H2O (R08773, EC 1.14.13.-). Catalysed by 2-octaprenyl-6-methoxyphenol hydroxylase: ubiH.
- 2-Polyprenyl-6-methoxy-1,4-benzoquinone + S-Adenosyl-L-methionine <=> 2-Polyprenyl-3-methyl-6-methoxy-1,4-benzoquinone + S-Adenosyl-L-homocysteine (R08774). Catalysed by demethylmenaquinone methyltransferase / 2-methoxy-6-polyprenyl-1,4-benzoquinol methylase: ubiE.

[Compounds on the reference map, across all species]
L-Tyrosine; 4-Hydroxybenzoate; p-Coumaroyl-CoA; Chorismate; Geranyl diphosphate; Geranylgeranyl diphosphate; Ubiquinol; trans-Cinnamate; Homogentisate; 4-Coumarate; Menaquinone; Isochorismate; 3-(4-Hydroxyphenyl)pyruvate; Phylloquinone; alpha-Tocopherol; gamma-Tocopherol; 2-Succinylbenzoate; 4-Hydroxybenzoyl-CoA; 2-Succinylbenzoyl-CoA; Phylloquinol; 1,4-Dihydroxy-2-naphthoate; (R)-3-(4-Hydroxyphenyl)lactate; 4-(beta-D-Glucosyloxy)benzoate; all-trans-Nonaprenyl diphosphate; Phytyl diphosphate; 2-Polyprenylphenol; (1R,6R)-6-Hydroxy-2-succinylcyclohexa-2,4-diene-1-carboxylate; Menaquinol; all-trans-Polyprenyl diphosphate; 4-Hydroxy-3-polyprenylbenzoate; Vitamin K1 epoxide; Spirodilactone; Geranylhydroquinone; 2-Phytyl-1,4-naphthoquinone; delta-Tocopherol; beta-Tocopherol; alpha-Tocotrienol; beta-Tocotrienol; gamma-Tocotrienol; delta-Tocotrienol; 1,4-Dihydroxy-2-naphthoyl-CoA; 2-Methyl-6-phytylquinol; 2,3-Dimethyl-5-phytylquinol; 2-Succinyl-5-enolpyruvyl-6-hydroxy-3-cyclohexene-1-carboxylate; Plastoquinol-9; Futalosine; Dehypoxanthine futalosine; Cyclic dehypoxanthine futalosine; 1,4-Dihydroxy-6-naphthoate; Shikonin; 2-Polyprenyl-6-hydroxyphenol; 2-Polyprenyl-6-methoxyphenol; 3,4-Dihydroxy-5-polyprenylbenzoate; 3-Methoxy-4-hydroxy-5-polyprenylbenzoate; 2-Methyl-6-solanyl-1,4-benzoquinol; Geranyl-hydroxybenzoate; 3''-Hydroxy-geranylhydroquinone; Deoxyshikonin; Dihydroechinofuran; Dihydroshikonofuran; Demethylmenaquinol; 2-Methoxy-6-all-trans-polyprenyl-1,4-benzoquinol; 5-Methoxy-2-methyl-3-(all-trans-polyprenyl)benzene-1,4-diol; 2,3-Epoxymenaquinone; 6-Geranylgeranyl-2-methylbenzene-1,4-diol; 6-Geranylgeranyl-2,3-dimethylbenzene-1,4-diol; 3-[(1-Carboxyvinyl)oxy]benzoate; 6-Amino-6-deoxyfutalosine; Demethylphylloquinol; 3-Demethylubiquinol; 2-Carboxy-1,4-naphthoquinone

[Modules complete in this genome]
- Menaquinone biosynthesis, chorismate (+ polyprenyl-PP) => menaquinol (M00116)
- Ubiquinone biosynthesis, prokaryotes, chorismate (+ polyprenyl-PP) => ubiquinol (M00117)
- Ubiquinone biosynthesis, O2-independent, prokaryotes, chorismate (+ polyprenyl-PP) => ubiquinol (M00989)

[Related pathways]
- Oxidative phosphorylation; Phenylalanine, tyrosine and tryptophan biosynthesis; Terpenoid backbone biosynthesis
